A KEGG organism pathway
Organism: Verrucomicrobium sp. GAS474 (Prokaryotes > Bacteria > Verrucomicrobiota > Verrucomicrobium) (part 2 of 2)
Genes are placed on KEGG's reference pathway by orthology. The organism may not use every step.

## Further reactions
  4-Aminobutanoate <=> Succinate semialdehyde. 4-Aminobutanoate + 2-Oxoglutarate <=> Succinate semialdehyde + L-Glutamate (R01648, EC 2.6.1.19). Catalysed by 4-aminobutyrate aminotransferase / (S)-3-amino-2-methylpropionate transaminase / 5-aminovalerate transaminase: SAMN05444156_1317.
  L-Glutamate <=> L-Glutamyl-tRNA(Glu). tRNA(Glu) + L-Glutamate + ATP <=> L-Glutamyl-tRNA(Glu) + Diphosphate + AMP (R05578, EC 6.1.1.17). Catalysed by glutamyl-tRNA synthetase: SAMN05444156_1069, SAMN05444156_1619.
  L-Glutamyl-tRNA(Glu) <=> (S)-4-Amino-5-oxopentanoate. L-Glutamyl-tRNA(Glu) + NADPH + H+ <=> (S)-4-Amino-5-oxopentanoate + tRNA(Glu) + NADP+ (R04109, EC 1.2.1.70). Catalysed by glutamyl-tRNA reductase: SAMN05444156_1104.
  (S)-4-Amino-5-oxopentanoate <=> 5-Aminolevulinate. 5-Aminolevulinate <=> (S)-4-Amino-5-oxopentanoate (R02272, EC 5.4.3.8). Catalysed by glutamate-1-semialdehyde 2,1-aminomutase: SAMN05444156_1875, SAMN05444156_2748.
  5-Aminolevulinate <=> Porphobilinogen. 2 5-Aminolevulinate <=> Porphobilinogen + 2 H2O (R00036, EC 4.2.1.24). Catalysed by porphobilinogen synthase: SAMN05444156_0066.
  Porphobilinogen <=> Hydroxymethylbilane. 4 Porphobilinogen + H2O <=> Hydroxymethylbilane + 4 Ammonia (R00084, EC 2.5.1.61). Catalysed by hydroxymethylbilane synthase: SAMN05444156_1105.
  Hydroxymethylbilane <=> Uroporphyrinogen III. Hydroxymethylbilane <=> Uroporphyrinogen III + H2O (R03165, EC 4.2.1.75). Catalysed by uroporphyrinogen III methyltransferase / synthase: SAMN05444156_1106.
  Uroporphyrinogen III <=> Precorrin 2. 2 S-Adenosyl-L-methionine + Uroporphyrinogen III <=> 2 S-Adenosyl-L-homocysteine + Precorrin 2 (R03194, EC 2.1.1.107). Catalysed by uroporphyrinogen III methyltransferase / synthase: SAMN05444156_1106.
  3-Phospho-D-glycerate <=> 3-Phosphonooxypyruvate. 3-Phospho-D-glycerate + NAD+ <=> 3-Phosphonooxypyruvate + NADH + H+ (R01513, EC 1.1.1.95). Catalysed by D-3-phosphoglycerate dehydrogenase / 2-oxoglutarate reductase: SAMN05444156_1266, SAMN05444156_2420.
  D-Fructose 6-phosphate <=> D-Erythrose 4-phosphate. D-Fructose 6-phosphate + Orthophosphate <=> Acetyl phosphate + D-Erythrose 4-phosphate + H2O (R00761, EC 4.1.2.22). Catalysed by xylulose-5-phosphate/fructose-6-phosphate phosphoketolase: SAMN05444156_2511.
  D-Fructose 6-phosphate <=> D-Fructose 1,6-bisphosphate. Diphosphate + D-Fructose 6-phosphate <=> Orthophosphate + D-Fructose 1,6-bisphosphate (R00764, EC 2.7.1.90). Catalysed by ATP-dependent phosphofructokinase / diphosphate-dependent phosphofructokinase: SAMN05444156_2578.
  D-Ribose 5-phosphate <=> 5-Phospho-alpha-D-ribose 1-diphosphate. ATP + D-Ribose 5-phosphate <=> AMP + 5-Phospho-alpha-D-ribose 1-diphosphate (R01049, EC 2.7.6.1). Catalysed by ribose-phosphate pyrophosphokinase: SAMN05444156_0237.
  L-Serine <=> O-Acetyl-L-serine. L-Serine + Acetyl-CoA <=> O-Acetyl-L-serine + CoA (R00586, EC 2.3.1.30). Catalysed by serine O-acetyltransferase: SAMN05444156_1327, SAMN05444156_2091.
  Hydrogen sulfide + O-Acetyl-L-serine <=> Acetate + L-Cysteine. O-Acetyl-L-serine + Hydrogen sulfide <=> L-Cysteine + Acetate (R00897, EC 2.5.1.47). Catalysed by cysteine synthase: SAMN05444156_1745.
  L-Serine <=> 5,10-Methylenetetrahydromethanopterin. L-Serine + 5,6,7,8-Tetrahydromethanopterin <=> 5,10-Methylenetetrahydromethanopterin + Glycine + H2O (R09099, EC 2.1.2.1). Catalysed by glycine hydroxymethyltransferase: SAMN05444156_1647.
  2-Phospho-D-glycerate <=> 3-Phospho-D-glycerate (R01518, EC 5.4.2.12). Catalysed by 2,3-bisphosphoglycerate-independent phosphoglycerate mutase: SAMN05444156_2959.
  alpha-D-Glucose 6-phosphate <=> beta-D-Fructose 6-phosphate (R02740, EC 5.3.1.9). Catalysed by glucose-6-phosphate isomerase: SAMN05444156_1593, SAMN05444156_2497; glucose-6-phosphate isomerase, archaeal: SAMN05444156_1267.
  4-Hydroxybenzoate <=> Phenol. 4-Hydroxybenzoate <=> Phenol + CO2 (R01238, EC 4.1.1.61). Catalysed by flavin prenyltransferase: SAMN05444156_3062.
  4-Hydroxybenzoate <=> 4-Hydroxybenzoyl-CoA. 4-Hydroxybenzoyl-CoA + H2O <=> 4-Hydroxybenzoate + CoA (R01301, EC 3.1.2.23). Catalysed by 4-hydroxybenzoyl-CoA thioesterase: SAMN05444156_2712.
  S-(Hydroxymethyl)glutathione <=> S-Formylglutathione. S-(Hydroxymethyl)glutathione + NAD+ <=> S-Formylglutathione + NADH + H+ (R06983, EC 1.1.1.284). Catalysed by S-(hydroxymethyl)glutathione dehydrogenase / alcohol dehydrogenase: SAMN05444156_0969.
  D-Gluconic acid <=> 6-Phospho-D-gluconate. ATP + D-Gluconic acid <=> ADP + 6-Phospho-D-gluconate (R01737, EC 2.7.1.12). Catalysed by gluconokinase: SAMN05444156_0412.
  D-Gluconic acid <=> 2-Keto-D-gluconic acid. D-Gluconic acid + NADP+ <=> 2-Keto-D-gluconic acid + NADPH + H+ (R01739, EC 1.1.1.215). Catalysed by glyoxylate/hydroxypyruvate/2-ketogluconate reductase: SAMN05444156_1562.
  L-Aspartate 4-semialdehyde <=> (2S,4S)-4-Hydroxy-2,3,4,5-tetrahydrodipicolinate. L-Aspartate 4-semialdehyde + Pyruvate <=> (2S,4S)-4-Hydroxy-2,3,4,5-tetrahydrodipicolinate + H2O (R10147, EC 4.3.3.7). Catalysed by 4-hydroxy-tetrahydrodipicolinate synthase: SAMN05444156_1926.
  D-Tagaturonate <=> D-Fructuronate (R11624, EC 5.1.2.7). Catalysed by tagaturonate epimerase: SAMN05444156_2089.
  Xanthine <=> Urate. Xanthine + NAD+ + H2O <=> Urate + NADH + H+ (R02103, EC 1.17.1.4). Catalysed by xanthine dehydrogenase YagR molybdenum-binding subunit: SAMN05444156_2074; xanthine dehydrogenase YagS FAD-binding subunit: SAMN05444156_2073; xanthine dehydrogenase YagT iron-sulfur-binding subunit: SAMN05444156_2072.
  (S)-Allantoin <=> Allantoate. (S)-Allantoin + H2O <=> Allantoate (R02425, EC 3.5.2.5). Catalysed by allantoinase: SAMN05444156_1063.
  Ammonia <=> L-Glutamine. ATP + L-Glutamate + Ammonia <=> ADP + Orthophosphate + L-Glutamine (R00253, EC 6.3.1.2). Catalysed by glutamine synthetase: SAMN05444156_1053.
  (S)-Ureidoglycine <=> (S)-Ureidoglycolate. (S)-Ureidoglycine + H2O <=> (S)-Ureidoglycolate + Ammonia (R05554, EC 3.5.3.26). Catalysed by (S)-ureidoglycine aminohydrolase: SAMN05444156_1062.
  Urate <=> 5-Hydroxyisourate. Urate + NADH + H+ + Oxygen <=> 5-Hydroxyisourate + NAD+ + H2O (R09514, EC 1.14.13.113). Catalysed by FAD-dependent urate hydroxylase: SAMN05444156_0035.
  3'-Phosphoadenylyl sulfate <=> Adenylyl sulfate. 3'-Phosphoadenylyl sulfate + H2O <=> Adenylyl sulfate + Orthophosphate (R00508, EC 3.1.3.7). Catalysed by bifunctional oligoribonuclease and PAP phosphatase NrnA: SAMN05444156_0728.
  D-Glucose 1-phosphate <=> UDP-glucose. UTP + D-Glucose 1-phosphate <=> Diphosphate + UDP-glucose (R00289, EC 2.7.7.9). Catalysed by UTP--glucose-1-phosphate uridylyltransferase: SAMN05444156_1955.
  UDP-glucose <=> UDP-glucuronate. UDP-glucose + H2O + 2 NAD+ <=> UDP-glucuronate + 2 NADH + 2 H+ (R00286, EC 1.1.1.22). Catalysed by UDPglucose 6-dehydrogenase: SAMN05444156_2809.
  (R)-Lactate <=> Pyruvate. (R)-Lactate + NAD+ <=> Pyruvate + NADH + H+ (R00704, EC 1.1.1.28). Catalysed by D-lactate dehydrogenase: SAMN05444156_2970.
  Ethanol <=> Acetaldehyde. Ethanol + NADP+ <=> Acetaldehyde + NADPH + H+ (R00746, EC 1.1.1.2). Catalysed by alcohol/geraniol dehydrogenase (NADP+): SAMN05444156_2968; alcohol dehydrogenase (NADP+): SAMN05444156_0295.
  Ethanol <=> Acetaldehyde. Ethanol + NAD+ <=> Acetaldehyde + NADH + H+ (R00754, EC 1.1.1.1). Catalysed by S-(hydroxymethyl)glutathione dehydrogenase / alcohol dehydrogenase: SAMN05444156_0969; alcohol dehydrogenase, propanol-preferring: SAMN05444156_2501.
  D-Fructose 1-phosphate <=> Glycerone phosphate. D-Fructose 1-phosphate <=> Glycerone phosphate + D-Glyceraldehyde (R02568, EC 4.1.2.13). Catalysed by fructose-bisphosphate aldolase, class I: SAMN05444156_2498; fructose-bisphosphate aldolase, class II: SAMN05444156_1475.
  beta-D-Glucose <=> D-Glucono-1,5-lactone. beta-D-Glucose + NAD+ <=> D-Glucono-1,5-lactone + NADH + H+ (R01520, EC 1.1.1.47). Catalysed by glucose 1-dehydrogenase: SAMN05444156_0216.
  beta-D-Glucose <=> D-Glucono-1,5-lactone. beta-D-Glucose + NADP+ <=> D-Glucono-1,5-lactone + NADPH + H+ (R01521, EC 1.1.1.47). Catalysed by glucose 1-dehydrogenase: SAMN05444156_0216.
  beta-D-Glucose <=> beta-D-Glucose 6-phosphate. Polyphosphate + beta-D-Glucose <=> Polyphosphate + beta-D-Glucose 6-phosphate (R02187, EC 2.7.1.63). Catalysed by polyphosphate glucokinase: SAMN05444156_2298.
  alpha-D-Glucose <=> alpha-D-Glucose 6-phosphate. Polyphosphate + alpha-D-Glucose <=> Polyphosphate + alpha-D-Glucose 6-phosphate (R02189, EC 2.7.1.63). Catalysed by polyphosphate glucokinase: SAMN05444156_2298.
  D-Glucose 1-phosphate <=> alpha-D-Glucose 6-phosphate (R00959, EC 5.4.2.2). Catalysed by phosphoglucomutase: SAMN05444156_0555, SAMN05444156_2493.
  Butanoyl-CoA <=> Crotonoyl-CoA. Butanoyl-CoA + NAD+ <=> Crotonoyl-CoA + NADH + H+ (R01171, EC 1.3.1.44). Catalysed by enoyl-[acyl-carrier protein] reductase / trans-2-enoyl-CoA reductase (NAD+): SAMN05444156_1258.
  myo-Inositol <=> 2,4,6/3,5-Pentahydroxycyclohexanone. myo-Inositol + NAD+ <=> 2,4,6/3,5-Pentahydroxycyclohexanone + NADH + H+ (R01183, EC 1.1.1.18). Catalysed by myo-inositol 2-dehydrogenase / D-chiro-inositol 1-dehydrogenase: SAMN05444156_1272.
  Benzoyl phosphate <=> Benzoate. Benzoyl phosphate + H2O <=> Benzoate + Orthophosphate (R01421, EC 3.6.1.7). Catalysed by acylphosphatase: SAMN05444156_0893.
  D-Glucuronate <=> D-Fructuronate (R01482, EC 5.3.1.12). Catalysed by glucuronate isomerase: SAMN05444156_0409.
  Pyridoxine <=> Pyridoxal. Pyridoxine + NADP+ <=> Pyridoxal + NADPH + H+ (R01708, EC 1.1.1.65). Catalysed by pyridoxine 4-dehydrogenase: SAMN05444156_0485.
  Pyridoxamine <=> Pyridoxal. Pyridoxamine + H2O + Oxygen <=> Pyridoxal + Ammonia + Hydrogen peroxide (R01710, EC 1.4.3.5). Catalysed by pyridoxamine 5'-phosphate oxidase: SAMN05444156_0387.
  Pyridoxine <=> Pyridoxal. Pyridoxine + Oxygen <=> Pyridoxal + Hydrogen peroxide (R01711, EC 1.4.3.5). Catalysed by pyridoxamine 5'-phosphate oxidase: SAMN05444156_0387.
  L-Homoserine <=> O-Phospho-L-homoserine. ATP + L-Homoserine <=> ADP + O-Phospho-L-homoserine (R01771, EC 2.7.1.39). Catalysed by homoserine kinase: SAMN05444156_1807.
  O-Phospho-L-homoserine <=> L-Threonine. O-Phospho-L-homoserine + H2O <=> L-Threonine + Orthophosphate (R01466, EC 4.2.3.1). Catalysed by threonine synthase: SAMN05444156_1917, SAMN05444156_2553.
  L-Homoserine <=> L-Aspartate 4-semialdehyde. L-Homoserine + NAD+ <=> L-Aspartate 4-semialdehyde + NADH + H+ (R01773, EC 1.1.1.3). Catalysed by homoserine dehydrogenase: SAMN05444156_2554.
  L-Homoserine <=> L-Aspartate 4-semialdehyde. L-Homoserine + NADP+ <=> L-Aspartate 4-semialdehyde + NADPH + H+ (R01775, EC 1.1.1.3). Catalysed by homoserine dehydrogenase: SAMN05444156_2554.
  Digalacturonate <=> D-Galacturonate. Digalacturonate + H2O <=> 2 D-Galacturonate (R07413, EC 3.2.1.67). Catalysed by galacturan 1,4-alpha-galacturonidase: SAMN05444156_3123.
  4-(4-Deoxy-alpha-D-gluc-4-enuronosyl)-D-galacturonate <=> 5-Dehydro-4-deoxy-D-glucuronate. 4-(4-Deoxy-alpha-D-gluc-4-enuronosyl)-D-galacturonate <=> 2 5-Dehydro-4-deoxy-D-glucuronate (R04382, EC 4.2.2.6). Catalysed by oligogalacturonide lyase: SAMN05444156_2998.
  L-Rhamnose <=> L-Rhamnulose (R02437, EC 5.3.1.14). Catalysed by L-rhamnose isomerase: SAMN05444156_0406.
  L-Rhamnulose <=> L-Rhamnulose 1-phosphate. ATP + L-Rhamnulose <=> ADP + L-Rhamnulose 1-phosphate (R03014, EC 2.7.1.5). Catalysed by rhamnulokinase: SAMN05444156_0088.
  N-Succinyl-LL-2,6-diaminoheptanedioate <=> LL-2,6-Diaminoheptanedioate. N-Succinyl-LL-2,6-diaminoheptanedioate + H2O <=> Succinate + LL-2,6-Diaminoheptanedioate (R02734, EC 3.5.1.18). Catalysed by succinyl-diaminopimelate desuccinylase: SAMN05444156_0501.
  LL-2,6-Diaminoheptanedioate <=> meso-2,6-Diaminoheptanedioate (R02735, EC 5.1.1.7). Catalysed by diaminopimelate epimerase: SAMN05444156_1925.
  meso-2,6-Diaminoheptanedioate <=> L-Lysine. meso-2,6-Diaminoheptanedioate <=> L-Lysine + CO2 (R00451, EC 4.1.1.20). Catalysed by diaminopimelate decarboxylase: SAMN05444156_1924.
  D-Fructose <=> D-Fructose 1-phosphate. Protein N(pi)-phospho-L-histidine + D-Fructose <=> Protein histidine + D-Fructose 1-phosphate (R03232, EC 2.7.1.202). Catalysed by fructose PTS system EIIA component: SAMN05444156_1638.
  D-Allose 6-phosphate <=> D-Allulose 6-phosphate (R09030, EC 5.3.1.6). Catalysed by ribose 5-phosphate isomerase B: SAMN05444156_2492, SAMN05444156_2958.
  Geraniol <=> Geranial. Geraniol + NADP+ <=> Geranial + NADPH + H+ (R03581, EC 1.1.1.183). Catalysed by alcohol/geraniol dehydrogenase (NADP+): SAMN05444156_2968.
  2,3,4,5-Tetrahydrodipicolinate <=> (2S,4S)-4-Hydroxy-2,3,4,5-tetrahydrodipicolinate. 2,3,4,5-Tetrahydrodipicolinate + NAD+ + H2O <=> (2S,4S)-4-Hydroxy-2,3,4,5-tetrahydrodipicolinate + NADH + H+ (R04198, EC 1.17.1.8). Catalysed by 4-hydroxy-tetrahydrodipicolinate reductase: SAMN05444156_1927.
  2,3,4,5-Tetrahydrodipicolinate <=> (2S,4S)-4-Hydroxy-2,3,4,5-tetrahydrodipicolinate. 2,3,4,5-Tetrahydrodipicolinate + NADP+ + H2O <=> (2S,4S)-4-Hydroxy-2,3,4,5-tetrahydrodipicolinate + NADPH + H+ (R04199, EC 1.17.1.8). Catalysed by 4-hydroxy-tetrahydrodipicolinate reductase: SAMN05444156_1927.
  Protoanemonin <=> cis-Acetylacrylate. Protoanemonin + H2O <=> cis-Acetylacrylate (R05510, EC 3.1.1.45). Catalysed by carboxymethylenebutenolidase: SAMN05444156_0719.
  N-Succinyl-LL-2,6-diaminoheptanedioate <=> N-Succinyl-2-L-amino-6-oxoheptanedioate. N-Succinyl-LL-2,6-diaminoheptanedioate + 2-Oxoglutarate <=> N-Succinyl-2-L-amino-6-oxoheptanedioate + L-Glutamate (R04475, EC 2.6.1.17). Catalysed by acetylornithine/N-succinyldiaminopimelate aminotransferase: SAMN05444156_1613.
  cis-4-Carboxymethylenebut-2-en-4-olide <=> 2-Maleylacetate. cis-4-Carboxymethylenebut-2-en-4-olide + H2O <=> 2-Maleylacetate (R03893, EC 3.1.1.45). Catalysed by carboxymethylenebutenolidase: SAMN05444156_0719.
  trans-3-Chloro-2-propene-1-ol <=> trans-3-Chloroallyl aldehyde. trans-3-Chloro-2-propene-1-ol + NAD+ <=> trans-3-Chloroallyl aldehyde + NADH + H+ (R05233, EC 1.1.1.1). Catalysed by S-(hydroxymethyl)glutathione dehydrogenase / alcohol dehydrogenase: SAMN05444156_0969; alcohol dehydrogenase, propanol-preferring: SAMN05444156_2501.
  cis-3-Chloro-2-propene-1-ol <=> cis-3-Chloroallyl aldehyde. cis-3-Chloro-2-propene-1-ol + NAD+ <=> cis-3-Chloroallyl aldehyde + NADH + H+ (R05234, EC 1.1.1.1). Catalysed by S-(hydroxymethyl)glutathione dehydrogenase / alcohol dehydrogenase: SAMN05444156_0969; alcohol dehydrogenase, propanol-preferring: SAMN05444156_2501.
  cis-2-Chloro-4-carboxymethylenebut-2-en-1,4-olide <=> 2-Chloromaleylacetate. cis-2-Chloro-4-carboxymethylenebut-2-en-1,4-olide + H2O <=> 2-Chloromaleylacetate (R05511, EC 3.1.1.45). Catalysed by carboxymethylenebutenolidase: SAMN05444156_0719.
  trans-4-Carboxymethylenebut-2-en-4-olide <=> 2-Maleylacetate. trans-4-Carboxymethylenebut-2-en-4-olide + H2O <=> 2-Maleylacetate (R06838, EC 3.1.1.45). Catalysed by carboxymethylenebutenolidase: SAMN05444156_0719.
  N-Cyclohexylformamide <=> Cyclohexyl isocyanide. N-Cyclohexylformamide <=> Cyclohexyl isocyanide + H2O (R05771, EC 4.2.1.103). Catalysed by cyclohexyl-isocyanide hydratase: SAMN05444156_1016.
  2,5-Dichloro-carboxymethylenebut-2-en-4-olide <=> 2,5-Dichloro-4-oxohex-2-enedioate. 2,5-Dichloro-carboxymethylenebut-2-en-4-olide + H2O <=> 2,5-Dichloro-4-oxohex-2-enedioate (R06835, EC 3.1.1.45). Catalysed by carboxymethylenebutenolidase: SAMN05444156_0719.
  1-Hydroxymethylnaphthalene <=> 1-Naphthaldehyde. 1-Hydroxymethylnaphthalene + NAD+ <=> 1-Naphthaldehyde + NADH + H+ (R06917, EC 1.1.1.1). Catalysed by S-(hydroxymethyl)glutathione dehydrogenase / alcohol dehydrogenase: SAMN05444156_0969; alcohol dehydrogenase, propanol-preferring: SAMN05444156_2501.
  (2-Naphthyl)methanol <=> 2-Naphthaldehyde. (2-Naphthyl)methanol + NAD+ <=> 2-Naphthaldehyde + NADH + H+ (R06927, EC 1.1.1.1). Catalysed by S-(hydroxymethyl)glutathione dehydrogenase / alcohol dehydrogenase: SAMN05444156_0969; alcohol dehydrogenase, propanol-preferring: SAMN05444156_2501.
  Trinitrotoluene <=> 4-Hydroxylamino-2,6-dinitrotoluene. Trinitrotoluene + 2 NADPH + 2 H+ <=> 4-Hydroxylamino-2,6-dinitrotoluene + 2 NADP+ + H2O (R08014, EC 1.-.-.-). Catalysed by N-ethylmaleimide reductase: SAMN05444156_2491.
  Trinitrotoluene <=> 4-Hydroxylamino-2,6-dinitrotoluene. Trinitrotoluene + 2 NADH + 2 H+ <=> 4-Hydroxylamino-2,6-dinitrotoluene + 2 NAD+ + H2O (R08017, EC 1.-.-.-). Catalysed by N-ethylmaleimide reductase: SAMN05444156_2491.
  Trinitrotoluene <=> 2-Hydroxylamino-4,6-dinitrotoluene. Trinitrotoluene + 2 NADH + 2 H+ <=> 2-Hydroxylamino-4,6-dinitrotoluene + 2 NAD+ + H2O (R08042, EC 1.-.-.-). Catalysed by N-ethylmaleimide reductase: SAMN05444156_2491.
  Nerol <=> cis-Citral. Nerol + NADP+ <=> cis-Citral + NADPH + H+ (R08083, EC 1.1.1.183). Catalysed by alcohol/geraniol dehydrogenase (NADP+): SAMN05444156_2968.
  5-Fluoromuconolactone <=> 2-Maleylacetate. 5-Fluoromuconolactone + H2O <=> 2-Maleylacetate + Hydrofluoric acid (R08120, EC 3.1.1.45). Catalysed by carboxymethylenebutenolidase: SAMN05444156_0719.
  4-Fluoromuconolactone <=> 2-Maleylacetate. 4-Fluoromuconolactone + H2O <=> 2-Maleylacetate + Hydrofluoric acid (R08121, EC 3.1.1.45). Catalysed by carboxymethylenebutenolidase: SAMN05444156_0719.
  2,3,5-Trichlorodienelactone <=> 2,3,5-Trichloromaleylacetate. 2,3,5-Trichlorodienelactone + H2O <=> 2,3,5-Trichloromaleylacetate (R09136, EC 3.1.1.45). Catalysed by carboxymethylenebutenolidase: SAMN05444156_0719.
  3-Chloro-2-methyldienelactone <=> 3-Chloro-2-methylmaleylacetate. 3-Chloro-2-methyldienelactone + H2O <=> 3-Chloro-2-methylmaleylacetate (R09220, EC 3.1.1.45). Catalysed by carboxymethylenebutenolidase: SAMN05444156_0719.
  2-Chloro-5-methyl-cis-dienelactone <=> 2-Chloro-5-methylmaleylacetate. 2-Chloro-5-methyl-cis-dienelactone + H2O <=> 2-Chloro-5-methylmaleylacetate (R09222, EC 3.1.1.45). Catalysed by carboxymethylenebutenolidase: SAMN05444156_0719.
  1D-chiro-Inositol <=> 1-Keto-D-chiro-inositol. 1D-chiro-Inositol + NAD+ <=> 1-Keto-D-chiro-inositol + NADH + H+ (R09951, EC 1.1.1.369). Catalysed by myo-inositol 2-dehydrogenase / D-chiro-inositol 1-dehydrogenase: SAMN05444156_1272.
  Methanesulfonic acid <=> Sulfite. Methanesulfonic acid + Reduced FMN + Oxygen <=> FMN + Sulfite + H2O + Formaldehyde (R10206, EC 1.14.14.34, 1.14.14.5). Catalysed by alkanesulfonate monooxygenase: SAMN05444156_0034, SAMN05444156_0882, SAMN05444156_1166.

The pathway described above: Microbial metabolism in diverse environments - Verrucomicrobium sp. GAS474
KEGG pathway veg01120

## Modules complete in this genome
  Pentose phosphate pathway (Pentose phosphate cycle) (M00004)
  Pentose phosphate pathway, oxidative phase, glucose-6P => ribulose-5P (M00006)
  Pentose phosphate pathway, non-oxidative phase, fructose-6P => ribose-5P (M00007)
  Phosphate acetyltransferase-acetate kinase pathway, acetyl-CoA => acetate (M00579)
  CAM (Crassulacean acid metabolism), dark (M00168)

## Related pathways
  Glycolysis / Gluconeogenesis; Citrate cycle (TCA cycle); Pentose phosphate pathway; Fructose and mannose metabolism; Ascorbate and aldarate metabolism; Purine metabolism; Glycine, serine and threonine metabolism; Lysine biosynthesis; Lysine degradation; Tyrosine metabolism; Phenylalanine metabolism; Chlorocyclohexane and chlorobenzene degradation; Benzoate degradation; Fluorobenzoate degradation; Inositol phosphate metabolism; Pyruvate metabolism; Toluene degradation; Chloroalkane and chloroalkene degradation; Naphthalene degradation; Aminobenzoate degradation; Glyoxylate and dicarboxylate metabolism; Nitrotoluene degradation; Methane metabolism; Carbon fixation by Calvin cycle; Other carbon fixation pathways; Vitamin B6 metabolism; Nicotinate and nicotinamide metabolism; Pinene, camphor and geraniol degradation; Nitrogen metabolism; Sulfur metabolism
